Generated by homology with MetaCyc database (JunGeng/Microbiota-D3), a genome-scale metabolic model of Granulicatella elegans ATCC 700633: subsystems with one or two reactions (part 3 of 3)

lipoate biosynthesis and incorporation III (Bacillus)
1. GcvH:[lipoyl domain] amidotransferase, EC 2.3.1.204
   3-methylcrotonoyl-CoA-carboxylase-lysine + N(6)-octanoyl-L-lysine residue => Gcv-H + Octanoylated-domains  (system)
   Genes: WP_006703725.1
   Evidence: PMID 21338421, 21338420

UTP and CTP de novo biosynthesis
1. UMP kinase, EC 2.7.4.22, 2.7.4.14
   ATP + UMP => ADP + UDP  (system)
   Genes: WP_006702656.1
2. UDP kinase, EC 2.7.4.6
   ATP + UDP => ADP + UTP  (system)
   Genes: WP_006703291.1

pentose phosphate pathway (partial)
1. transketolase;D-fructose 6-phosphate:D-glyceraldehyde-3-phosphate glycolaldehydetransferase, EC 2.2.1.1
   D-erythrose 4-phosphate + D-xylulose 5-phosphate <=> beta-D-fructofuranose 6-phosphate + D-glyceraldehyde 3-phosphate  (system)
   Genes: WP_006702859.1
2. transketolase;sedoheptulose-7-phosphate:D-glyceraldehyde-3-phosphate glycoaldehyde transferase, EC 2.2.1.1
   Sedoheptulose7-phosphate + D-glyceraldehyde 3-phosphate <=> ribose-5-phosphate + D-xylulose 5-phosphate  (system)
   Genes: WP_006702859.1

2-oxoglutarate decarboxylation to succinyl-CoA
1. dihydrolipoamide dehydrogenase;dihydrolipoate dehydrogenase;dihydrolipoyltranssuccinylase N6-(dihydrolipoyl)lysine:NAD+ oxidoreductase;dihydrolipoyl dehydrogenase, EC 1.8.1.4
   NAD+ + Oxo-glutarate-dehydrogenase-DH-lipoyl <=> NADH + Oxo-glutarate-dehydrogenase-lipoyl + H+  (system)
   Genes: WP_006702452.1 or WP_006702717.1 or WP_020991277.1
   Evidence: PMID 13767908, 13471525, 16746974, 10966480

alpha-dystroglycan glycosylation
1. ribitol-5-phosphate cytidylyltransferase;D-ribitol-5-phosphate cytidylyltransferase, EC 2.7.7.40
   D-ribitol 5-phosphate + CTP + H+ => CDP-ribitol + diphosphate  (system)
   Genes: WP_006702405.1

poly(3-O-beta-D-glucopyranosyl-N-acetylgalactosamine 1-phosphate) wall teichoic acid biosynthesis
1. glycerol-3-phosphate cytidylyltransferase, EC 2.7.7.39
   CTP + sn-glycerol 3-phosphate + H+ => CDP-glycerol + diphosphate  (system)
   Genes: WP_006702852.1
2. polyisoprenyl-minor teichoic acid--peptidoglycan teichoic acid transferase
   ditrans,octacis-undecaprenyldiphospho-[(N-acetyl-beta-D-glucosaminyl)-(1,4)-]-N-acetyl-alpha-D-muramoyl-L-alanyl-gamma-D-glutamyl-meso-2,6-diaminopimeloyl-D-alanyl-D-alanine + (Glc-GalNAc-P)n-Gro-P-ManNAc-GlcNAc-PP-undecaprenol + H2O => di-trans,octa-cis-undecaprenyl phosphate + Minor-Teichoic-Bacillus-peptidoglycan + 2 H+ + di-trans,octa-cis-undecaprenyl diphosphate  (system)
   Genes: WP_006702404.1 or WP_156902321.1

choline biosynthesis III
1. choline-phosphate cytidylyltransferase;CTP:phosphocholine cytidylyltransferase;cholinephosphate cytidylyltransferase, EC 2.7.7.15
   CTP + phosphocholine + H+ => CDP-choline + diphosphate  (system)
   Genes: WP_006702822.1 or WP_006702823.1

phosphatidylcholine biosynthesis II
1. choline-phosphate cytidylyltransferase;CTP:phosphocholine cytidylyltransferase;cholinephosphate cytidylyltransferase, EC 2.7.7.15
   CTP + phosphocholine + H+ => CDP-choline + diphosphate  (system)
   Genes: WP_006702822.1 or WP_006702823.1

juvenile hormone III biosynthesis I
1. farnesyl diphosphate phosphohydrolase;farnesyl diphosphate phosphatase, EC 3.6.1.68
   (2E,6E)-farnesyl diphosphate + H2O => (2E,6E)-farnesyl phosphate + H+ + phosphate  (system)
   Genes: WP_040507693.1
   Evidence: PMID 19168029

salinosporamide A biosynthesis
1. 5-chloro-5-deoxyribose 1 phosphate phosphatase
   5-chloro-5-deoxyribose 1-phosphate + H2O => 5-chloro-5-deoxy-D-ribose + phosphate  (system)
   Genes: WP_006702839.1
   Evidence: PMID 19590008

sulfur reduction III
1. NAD(P)H sulfur oxidoreductase, EC 1.8.1.18
   S0 + NADH-P-OR-NOP + H+ => hydrogen sulfide + NAD(P)+  (system)
   Genes: WP_006702918.1

arsenate detoxification I (glutaredoxin)
1. purine ribonucleoside:arsenate alpha-D-ribosyltransferase, EC 2.4.2.1
   arsenate + Purine-Ribonucleosides => Purine-Bases + ribose-1-arsenate  (system)
   Genes: WP_006702816.1

tetrapyrrole biosynthesis I (from glutamate)
1. glutamatemdashtRNA ligase;glutamyl-tRNAGlu synthetase, EC 6.1.1.17
   ATP + L-glutamate + GLT-tRNAs => AMP + Charged-GLT-tRNAs + diphosphate  (system)
   Genes: WP_006703302.1

glutathione-mediated detoxification II
1. cysteine conjugate beta-lyase;L-cysteine-S-conjugate thiol-lyase (deaminating pyruvate-forming);cysteine-S-conjugate beta-lyase;cystein-S-conjugate beta-lyase, EC 4.4.1.13
   S-Substituted-L-Cysteines + H2O => ammonium + pyruvate + Thiols  (system)
   Genes: WP_006703803.1
2. glutathione-S conjugate export;glutathione S-conjugate transport, EC 7.6.2.3
   ATP + H2O => ADP + H+ + phosphate  (system)
   Genes: WP_006703685.1
   Evidence: PMID 1455517

L-selenocysteine biosynthesis I (bacteria)
1. seryl-tRNAsec synthetase;L-serine:tRNASec ligase (AMP-forming), EC 6.1.1.11
   ATP + L-serine + ALA-tRNAs => AMP + L-seryl-SEC-tRNAs + diphosphate  (system)
   Genes: WP_006703175.1

L-selenocysteine biosynthesis II (archaea and eukaryotes)
1. seryl-tRNAsec synthetase;L-serine:tRNASec ligase (AMP-forming), EC 6.1.1.11
   ATP + L-serine + ALA-tRNAs => AMP + L-seryl-SEC-tRNAs + diphosphate  (system)
   Genes: WP_006703175.1

glutaminyl-tRNAgln biosynthesis via transamidation
1. glutamyl-tRNAGln synthetase, EC 6.1.1.24
   ATP + GLN-tRNAs + L-glutamate => AMP + L-glutamyl-tRNAGln + diphosphate  (system)
   Genes: WP_006703302.1
2. aspartyl-tRNAAsn amidotransferase;glutamyl-tRNA(Gln) amidotransferase;glutamyl-tRNAGln amidotransferase, EC 6.3.5.7
   ATP + L-glutamine + L-glutamyl-tRNAGln + H2O => ADP + Charged-GLN-tRNAs + L-glutamate + H+ + phosphate  (system)
   Genes: WP_006703629.1 or WP_006703630.1

alpha-diglucosyldiacylglycerol biosynthesis
1. 1,2-diacylglycerol 3-alpha-glucosyltransferase;alpha-monoglucosyldiacylglycerol synthase, EC 2.4.1.337
   UDP-alpha-D-glucose + 1,2-Diacyl-sn-glycerol => 1,2-Diacyl-3-O-(alpha-D-glucopyranosyl)-sn-glycerol + H+ + UDP  (system)
   Genes: WP_006703057.1

trans-zeatin biosynthesis
1. trans-zeatin riboside monophosphate phosphoribohydrolase
   trans-zeatin riboside monophosphate + H2O => ribose-5-phosphate + trans-zeatin  (system)
   Genes: WP_006702456.1
   Evidence: PMID 17287810
2. N6-(Delta2-isopentenyl)-adenosine 5'-monophosphate phosphoribohydrolase
   N6-(Delta2-isopentenyl)-adenosine 5'-monophosphate + H2O => ribose-5-phosphate + N6-dimethylallyladenine  (system)
   Genes: WP_006702456.1
   Evidence: PMID 17287810

cis-zeatin biosynthesis
1. tRNA dimethylallyltransferase, EC 2.5.1.75
   dimethylallyl diphosphate + 16S -rRNA adenine => 2-methylthio-N-dimethylallyladenosine37 in tRNA + diphosphate  (system)
   Genes: WP_006702554.1

L-valine degradation I
1. 3-methyl-2-oxobutanoate dehydrogenase;2-oxoisovalerate dehydrogenase, EC 1.2.1.25
   3-methyl-2-oxobutanoate + coenzyme A + NAD+ => CO2 + isobutanoyl-CoA + NADH  (system)
   Genes: WP_006702452.1 or WP_006702717.1 or WP_020991277.1

NAD/NADP-NADH/NADPH mitochondrial interconversion (yeast)
1. NADH:ubiquinone oxidoreductase 1 (external);NADH:ubiquinone oxidoreductase (internal);NADH:ubiquinone oxidoreductase 2 (external), EC 1.6.5.9
   NADH + H+ + UQ => NAD+ + UQH2  (system)
   Genes: WP_006703967.1

NADH to cytochrome bd oxidase electron transfer II
1. NADH:ubiquinone oxidoreductase 1 (external);NADH:ubiquinone oxidoreductase (internal);NADH:ubiquinone oxidoreductase 2 (external), EC 1.6.5.9
   NADH + H+ + UQ => NAD+ + UQH2  (system)
   Genes: WP_006703967.1

NADH to cytochrome bo oxidase electron transfer II
1. NADH:ubiquinone oxidoreductase 1 (external);NADH:ubiquinone oxidoreductase (internal);NADH:ubiquinone oxidoreductase 2 (external), EC 1.6.5.9
   NADH + H+ + UQ => NAD+ + UQH2  (system)
   Genes: WP_006703967.1

aerobic respiration II (cytochrome c) (yeast)
1. NADH:ubiquinone oxidoreductase 1 (external);NADH:ubiquinone oxidoreductase (internal);NADH:ubiquinone oxidoreductase 2 (external), EC 1.6.5.9
   NADH + H+ + UQ => NAD+ + UQH2  (system)
   Genes: WP_006703967.1

nitrate reduction VIIIb (dissimilatory)
1. NADH:ubiquinone oxidoreductase 1 (external);NADH:ubiquinone oxidoreductase (internal);NADH:ubiquinone oxidoreductase 2 (external), EC 1.6.5.9
   NADH + H+ + UQ => NAD+ + UQH2  (system)
   Genes: WP_006703967.1

peptidoglycan cross-bridge biosynthesis III (Enterococcus faecalis)
1. N-acetylmuramoyl-N-glucosaminyl-diphosphoundecaprenyl-hexapeptide:alanine alanyltransferase
   ditrans,octacis-undecaprenyldiphospho-N-acetyl-(N-acetylglucosaminyl)muramoyl-L-alanyl-gamma-D-isoglutaminyl-N6-(L-alanyl)-L-lysyl-D-alanyl-D-alanine + Charged-ALA-tRNAs => ALA-tRNAs + UDP-N-acetylmuramoyl-L-alanyl-D-isglutaminyl-N6-(L-alanyl-L-alanyl)-L-lysyl-D-alanyl-D-alanine + H+  (system)
   Genes: WP_156902310.1

L-leucine degradation I
1. 4-methyl-2-oxopentanoate dehydrogenase, EC 1.2.1.25
   4-methyl-2-oxopentanoate + coenzyme A + NAD+ => CO2 + isovaleryl-CoA + NADH  (system)
   Genes: WP_006702452.1 or WP_006702717.1 or WP_020991277.1

peptidoglycan cross-bridge biosynthesis I (S. aureus)
1. N-acetylmuramoyl-L-alanyl-D-glutamyl-L-lysyl-D-alanyl-D-alanine-diphosphoundecaprenyl-N-acetylglucosamine:glycine transferase, EC 2.3.2.16
   ditrans,octacis-undecaprenyldiphospho-N-acetyl-(N-acetylglucosaminyl)muramoyl-L-alanyl-gamma-D-isoglutaminyl-L-lysyl-D-alanyl-D-alanine + Charged-GLY-tRNAs => ditrans,octacis-undecaprenyldiphospho-N-acetyl-(N-acetylglucosaminyl)muramoyl-L-alanyl-gamma-D-isoglutaminyl-L-lysyl-(N6-glycyl)-D-alanyl-D-alanine + GLY-tRNAs + H+  (system)
   Genes: WP_156902300.1

fructose degradation
1. 1-phosphofructokinase, EC 2.7.1.56
   ATP + beta-D-fructofuranose 1-phosphate => ADP + beta-D-fructose 1,6-bisphosphate + H+  (system)
   Genes: WP_006703960.1

spermidine hydroxycinnamic acid conjugates biosynthesis
1. trihydroxyferuloyl spermidine O-methyltransferase
   trihydroxyferuloyl spermidine + S-Adenosyl-L-methionine => S-adenosyl-L-homocysteine + dihydroxyferuloyl-sinapoyl spermidine + H+  (system)
   Genes: WP_006703936.1
2. tricaffeoyl spermidine O-methyltransferase
   tricaffeoyl spermidine + 3 S-Adenosyl-L-methionine => 3 S-adenosyl-L-homocysteine + triferuloyl spermidine + 3 H+  (system)
   Genes: WP_006703936.1

galactitol degradation
1. transport of D-galactitol, EC 2.7.1.200
   galactitol + Hpr-pi-phospho-L-histidines => galactitol 1-phosphate + -His-  (system)
   Genes: WP_006703145.1 or WP_006703662.1
2. tagatose-1,6-bisphosphate aldolase;D-tagatose-1,6-bisphosphate aldolase;D-tagatose-1,6-diphosphate aldolase, EC 4.1.2.40
   D-tagatofuranose 1,6-bisphosphate => glycerone phosphate + D-glyceraldehyde 3-phosphate  (system)
   Genes: WP_006703147.1 or WP_020991432.1

anaerobic energy metabolism (invertebrates, mitochondrial)
1. pyruvate dehydrogenase
   coenzyme A + NAD+ + pyruvate => acetyl-CoA + CO2 + NADH  (system)
   Genes: WP_006702449.1

pyruvate fermentation to acetate V
1. pyruvate dehydrogenase
   coenzyme A + NAD+ + pyruvate => acetyl-CoA + CO2 + NADH  (system)
   Genes: WP_006702449.1

superpathway of glycolysis, pyruvate dehydrogenase, TCA, and glyoxylate bypass
1. pyruvate dehydrogenase
   coenzyme A + NAD+ + pyruvate => acetyl-CoA + CO2 + NADH  (system)
   Genes: WP_006702449.1

nickel cofactor biosynthesis
1. pyridinium-3,5-bisthiocarboxylic acid mononucleotide nickel chelatase, EC 4.99.1.12
   pyridin-1-ium-3,5-bisthiocarboxylate mononucleotide + Ni2+ => pyridin-1-ium-3-thioamide-5-thiocarboxylate mononucleotide Ni pincer complex + 2 H+  (system)
   Genes: WP_020991429.1
2. pyridinium-3,5-biscarboxylic acid mononucleotide synthase, EC 2.5.1.143
   nicotinate adenine dinucleotide + hydrogencarbonate => AMP + pyridin-1-ium-3,5-dicarboxylate mononucleotide + 2 H+  (system)
   Genes: WP_006703167.1

jasmonoyl-L-isoleucine inactivation
1. 12-hydroxyjasmonoyl-L-isoleucine hydrolase, EC 3.5.1.127
   (+)-7-epi-12-hydroxyjasmonoyl-L-isoleucine + H2O => cis-tuberonic acid + L-isoleucine  (system)
   Genes: WP_006703892.1 or WP_020991216.1

L-isoleucine degradation I
1. 2-keto-3-methyl-valerate dehydrogenase;3-methyl-2-oxopentanoate dehydrogenase, EC 1.2.1.25
   (S)-3-methyl-2-oxopentanoate + coenzyme A + NAD+ <=> 2-methylbutanoyl-CoA + CO2 + NADH  (system)
   Genes: WP_006702452.1 or WP_006702717.1 or WP_020991277.1

heme degradation V
1. anaerobilin synthase, EC 2.1.1.342
   ferroheme b + 2 Reduced-flavodoxins + 2 S-Adenosyl-L-methionine => S-adenosyl-L-homocysteine + 5'-deoxyadenosine + anaerobilin + Fe2+ + L-methionine + 2 Oxidized-flavodoxins  (system)
   Genes: WP_006702692.1

L-arabinose degradation I
1. L-ribulose-5-phosphate 4-epimerase, EC 5.1.3.4
   L-ribulose 5-phosphate <=> D-xylulose 5-phosphate  (system)
   Genes: WP_006702642.1

L-lyxose degradation
1. L-ribulose-5-phosphate 3-epimerase, EC 5.1.3.22
   L-xylulose 5-phosphate => L-ribulose 5-phosphate  (system)
   Genes: WP_006702643.1
2. L-ribulose-5-phosphate 4-epimerase, EC 5.1.3.4
   L-ribulose 5-phosphate <=> D-xylulose 5-phosphate  (system)
   Genes: WP_006702642.1

5,6-dimethylbenzimidazole biosynthesis I (aerobic)
1. riboflavin kinase, EC 2.7.1.26
   ATP + riboflavin => ADP + FMN + H+  (system)
   Genes: WP_006702598.1

roseoflavin biosynthesis
1. riboflavin kinase, EC 2.7.1.26
   ATP + riboflavin => ADP + FMN + H+  (system)
   Genes: WP_006702598.1

L-rhamnose degradation I
1. rhamnulokinase, EC 2.7.1.5
   ATP + CPD-16567 => ADP + H+ + L-rhamnulose 1-phosphate  (system)
   Genes: WP_006703364.1
2. rhamnulose-1-phosphate aldolase;L-rhamnulose 1-phosphate aldolase, EC 4.1.2.19
   L-rhamnulose 1-phosphate <=> glycerone phosphate + (S)-lactaldehyde  (system)
   Genes: WP_006703661.1

oleandomycin activation/inactivation
1. glucosyl-oleandomycin-exporting ATPase, EC 7.6.2.2
   ATP + H2O => ADP + H+ + phosphate  (system)
   Genes: WP_006702471.1 or WP_006703524.1

xanthine and xanthosine salvage
1. xanthosine phosphorylase;purine nucleoside phosphorylase, EC 2.4.2.1
   phosphate + xanthosine => alpha-D-ribose-1-phosphate + xanthine  (system)
   Genes: WP_006702816.1
   Evidence: PMID 11337031, 12180982

di-trans,poly-cis-undecaprenyl phosphate biosynthesis
1. undecaprenyl pyrophosphate phosphatase, EC 3.6.1.27
   di-trans,octa-cis-undecaprenyl diphosphate + H2O => di-trans,octa-cis-undecaprenyl phosphate + H+ + phosphate  (system)
   Genes: WP_040507693.1

nitroglycerin degradation
1. nitroglycerin reductase (1,2-dinitroglycerol-forming);nitroglycerin reductase (1,2-dinitroglycerol forming)
   nitroglycerin + NADH-P-OR-NOP => 1,2-dinitroglycerol + NAD(P)+ + nitrite  (system)
   Genes: WP_006703249.1
2. nitroglycerin reductase (1,3-dinitroglycerol forming);nitroglycerin reductase (1,3-dinitroglycerol-forming)
   nitroglycerin + NADH-P-OR-NOP => 1,3-dinitroglycerol + NAD(P)+ + nitrite  (system)
   Genes: WP_006703249.1

D-galactose degradation I (Leloir pathway)
1. UDP-glucose 4-epimerase;UDP-galactose 4-epimerase;UDP-D-glucose/UDP-D-galactose 4-epimerase;UDP-glucose-4-epimerase, EC 5.1.3.2
   UDP-alpha-D-glucose <=> UDP-alpha-D-galactose  (system)
   Genes: WP_006703763.1
2. phosphoglucomutase;alpha-phosphoglucomutase, EC 5.4.2.2
   alpha-D-glucopyranose 1-phosphate <=> D-glucose-6-phosphate  (system)
   Genes: WP_006703942.1

D-galactose degradation V (Leloir pathway)
1. UDP-glucose 4-epimerase;UDP-galactose 4-epimerase;UDP-D-glucose/UDP-D-galactose 4-epimerase;UDP-glucose-4-epimerase, EC 5.1.3.2
   UDP-alpha-D-glucose <=> UDP-alpha-D-galactose  (system)
   Genes: WP_006703763.1
2. phosphoglucomutase;alpha-phosphoglucomutase, EC 5.4.2.2
   alpha-D-glucopyranose 1-phosphate <=> D-glucose-6-phosphate  (system)
   Genes: WP_006703942.1

D-galactose detoxification
1. UDP-glucose 4-epimerase;UDP-galactose 4-epimerase;UDP-D-glucose/UDP-D-galactose 4-epimerase;UDP-glucose-4-epimerase, EC 5.1.3.2
   UDP-alpha-D-glucose <=> UDP-alpha-D-galactose  (system)
   Genes: WP_006703763.1

UDP-alpha-D-galactose biosynthesis
1. UDP-glucose 4-epimerase;UDP-galactose 4-epimerase;UDP-D-glucose/UDP-D-galactose 4-epimerase;UDP-glucose-4-epimerase, EC 5.1.3.2
   UDP-alpha-D-glucose <=> UDP-alpha-D-galactose  (system)
   Genes: WP_006703763.1

colanic acid building blocks biosynthesis
1. UDP-glucose 4-epimerase;UDP-galactose 4-epimerase;UDP-D-glucose/UDP-D-galactose 4-epimerase;UDP-glucose-4-epimerase, EC 5.1.3.2
   UDP-alpha-D-glucose <=> UDP-alpha-D-galactose  (system)
   Genes: WP_006703763.1

stachyose degradation
1. UDP-glucose 4-epimerase;UDP-galactose 4-epimerase;UDP-D-glucose/UDP-D-galactose 4-epimerase;UDP-glucose-4-epimerase, EC 5.1.3.2
   UDP-alpha-D-glucose <=> UDP-alpha-D-galactose  (system)
   Genes: WP_006703763.1

UDP-N-acetyl-D-galactosamine biosynthesis I
1. UDP-N-acetylglucosamine C4-epimerase;UDP-N-acetylgalactosamine 4-epimerase;UDP-N-acetylglucosamine 4-epimerase;UDP-N-acetylglucosamine 4'-epimerase;UDP-N-acetyl-glucosamine 4-epimerase, EC 5.1.3.7
   UDP-N-acetyl-alpha-D-glucosamine <=> UDP-N-acetyl-alpha-D-galactosamine  (system)
   Genes: WP_006703763.1

reductive monocarboxylic acid cycle
1. pyruvate formate-lyase;pyruvate formate lyase, EC 2.3.1.54
   acetyl-CoA + formate <=> coenzyme A + pyruvate  (system)
   Genes: WP_006703134.1

sucrose degradation V (sucrose alpha-glucosidase)
1. triose phosphate isomerase;D-glyceraldehyde-3-phosphate aldose-ketose-isomerase;triosephosphate isomerase;triose-phosphate isomerase, EC 5.3.1.1
   D-glyceraldehyde 3-phosphate <=> glycerone phosphate  (system)
   Genes: WP_006703148.1 or WP_040507405.1

heme b biosynthesis IV (Gram-positive bacteria)
1. coproporphyrin ferrochelatase, EC 4.99.1.9
   coproporphyrin III + Fe2+ => coproheme III + 2 H+  (system)
   Genes: WP_006702629.1

L-arginine degradation VI (arginase 2 pathway)
1. pyrroline-5-carboxylate reductase;PCA reductase, EC 1.5.1.2
   (S)-1-pyrroline-5-carboxylate + NADH-P-OR-NOP + 2 H+ => NAD(P)+ + L-proline  (system)
   Genes: WP_006703012.1

L-ornithine degradation II (Stickland reaction)
1. pyrroline-5-carboxylate reductase;PCA reductase, EC 1.5.1.2
   (S)-1-pyrroline-5-carboxylate + NADH-P-OR-NOP + 2 H+ => NAD(P)+ + L-proline  (system)
   Genes: WP_006703012.1

4-amino-2-methyl-5-diphosphomethylpyrimidine biosynthesis
1. 4-amino-2-methyl-5-phosphomethylpyrimidine kinase;HMP-P kinase;4-amino-2-methyl-5-hydroxymethylpyrimidine phosphate kinase;hydroxymethylpyrimidine phosphate (HMP-P) kinase, EC 2.7.4.7
   4-amino-2-methyl-5-(phosphooxymethyl)pyrimidine + ATP => ADP + 4-amino-2-methyl-5-(diphosphooxymethyl)pyrimidine  (system)
   Genes: WP_006702741.1 or WP_006702742.1

4-amino-2-methyl-5-diphosphomethylpyrimidine biosynthesis (yeast)
1. 4-amino-2-methyl-5-phosphomethylpyrimidine kinase;HMP-P kinase;4-amino-2-methyl-5-hydroxymethylpyrimidine phosphate kinase;hydroxymethylpyrimidine phosphate (HMP-P) kinase, EC 2.7.4.7
   4-amino-2-methyl-5-(phosphooxymethyl)pyrimidine + ATP => ADP + 4-amino-2-methyl-5-(diphosphooxymethyl)pyrimidine  (system)
   Genes: WP_006702741.1 or WP_006702742.1

hydroxymethylpyrimidine salvage
1. HMP kinase;4-amino-2-methyl-5-hydroxymethylpyrimidine kinase;hydroxymethylpyrimidine (HMP) kinase, EC 2.7.1.49
   ATP + 4-amino-2-methyl-5-pyrimidinemethanol => ADP + 4-amino-2-methyl-5-(phosphooxymethyl)pyrimidine + H+  (system)
   Genes: WP_006702741.1 or WP_006702742.1
2. 4-amino-2-methyl-5-phosphomethylpyrimidine kinase;HMP-P kinase;4-amino-2-methyl-5-hydroxymethylpyrimidine phosphate kinase;hydroxymethylpyrimidine phosphate (HMP-P) kinase, EC 2.7.4.7
   4-amino-2-methyl-5-(phosphooxymethyl)pyrimidine + ATP => ADP + 4-amino-2-methyl-5-(diphosphooxymethyl)pyrimidine  (system)
   Genes: WP_006702741.1 or WP_006702742.1

heptaprenyl diphosphate biosynthesis
1. heptaprenyl diphosphate synthase, EC 2.5.1.30
   4 isopentenyl diphosphate + (2E,6E)-farnesyl diphosphate => all-trans-heptaprenyl diphosphate + 4 diphosphate  (system)
   Genes: WP_006703968.1

PRPP biosynthesis
1. ribose-phosphate pyrophosphokinase;ribose-phosphate diphosphokinase, EC 2.7.6.1
   ATP + ribose-5-phosphate <=> AMP + H+ + 5-phospho-alpha-D-ribose 1-diphosphate  (system)
   Genes: WP_006703380.1

L-threonine degradation II
1. threonine dehydrogenase;L-threonine dehydrogenase, EC 1.1.1.103
   NAD+ + L-threonine => L-2-amino-3-oxobutanoate + NADH + H+  (system)
   Genes: WP_006703366.1

L-threonine degradation III (to methylglyoxal)
1. threonine dehydrogenase;L-threonine dehydrogenase, EC 1.1.1.103
   NAD+ + L-threonine => L-2-amino-3-oxobutanoate + NADH + H+  (system)
   Genes: WP_006703366.1

aminopropanol phosphate biosynthesis II
1. threonine dehydrogenase;L-threonine dehydrogenase, EC 1.1.1.103
   NAD+ + L-threonine => L-2-amino-3-oxobutanoate + NADH + H+  (system)
   Genes: WP_006703366.1

thiamine salvage II
1. hydroxyethylthiazole kinase, EC 2.7.1.50
   ATP + 5-(2-hydroxyethyl)-4-methylthiazole => ADP + H+ + 4-methyl-5-(2-phosphooxyethyl)thiazole  (system)
   Genes: WP_020991340.1
2. TMP diphosphorylase;thiamine-phosphate diphosphorylase;thiamine monophosphate pyrophosphorylase;thiamine phosphate synthase, EC 2.5.1.3
   4-amino-2-methyl-5-(diphosphooxymethyl)pyrimidine + H+ + 4-methyl-5-(2-phosphooxyethyl)thiazole => diphosphate + thiamine phosphate  (system)
   Genes: WP_006702742.1

procollagen hydroxylation and glycosylation
1. prolyl 3-hydroxylase, EC 1.14.11.7
   2-oxoglutarate + oxygen + Procollagen L-proline => CO2 + Procollagen trans-3-hydroxy-L-proline + succinate  (system)
   Genes: WP_040507937.1

thiamine diphosphate biosynthesis IV (eukaryotes)
1. TMP diphosphorylase;thiamine-phosphate diphosphorylase;thiamine monophosphate pyrophosphorylase;thiamine phosphate synthase, EC 2.5.1.3
   4-amino-2-methyl-5-(diphosphooxymethyl)pyrimidine + H+ + 4-methyl-5-(2-phosphooxyethyl)thiazole => diphosphate + thiamine phosphate  (system)
   Genes: WP_006702742.1

lactose and galactose degradation I
1. tagatose-1,6-bisphosphate aldolase;D-tagatose-1,6-bisphosphate aldolase;D-tagatose-1,6-diphosphate aldolase, EC 4.1.2.40
   D-tagatofuranose 1,6-bisphosphate => glycerone phosphate + D-glyceraldehyde 3-phosphate  (system)
   Genes: WP_006703147.1 or WP_020991432.1

ethylene biosynthesis III (microbes)
1. superoxide dismutase, EC 1.15.1.1
   2 H+ + 2 superoxide => hydrogen peroxide + oxygen  (system)
   Genes: WP_006703063.1

reactive oxygen species degradation
1. superoxide dismutase, EC 1.15.1.1
   2 H+ + 2 superoxide => hydrogen peroxide + oxygen  (system)
   Genes: WP_006703063.1

superoxide radicals degradation
1. superoxide dismutase, EC 1.15.1.1
   2 H+ + 2 superoxide => hydrogen peroxide + oxygen  (system)
   Genes: WP_006703063.1

UDP-alpha-D-glucose biosynthesis I
1. phosphoglucomutase;alpha-phosphoglucomutase, EC 5.4.2.2
   alpha-D-glucopyranose 1-phosphate <=> D-glucose-6-phosphate  (system)
   Genes: WP_006703942.1

chitin biosynthesis
1. phosphoglucomutase;alpha-phosphoglucomutase, EC 5.4.2.2
   alpha-D-glucopyranose 1-phosphate <=> D-glucose-6-phosphate  (system)
   Genes: WP_006703942.1
2. phosphohexose isomerase;phosphoglucose isomerase;glucose-6-phosphate isomerase;Glucose-6-phosphate isomerase;glucose 6-phosphate isomerase, EC 5.3.1.9
   D-glucose-6-phosphate <=> beta-D-fructofuranose 6-phosphate  (system)
   Genes: WP_006702337.1

glycogen biosynthesis III (from alpha-maltose 1-phosphate)
1. phosphoglucomutase;alpha-phosphoglucomutase, EC 5.4.2.2
   alpha-D-glucopyranose 1-phosphate <=> D-glucose-6-phosphate  (system)
   Genes: WP_006703942.1

glycogen degradation II
1. phosphoglucomutase;alpha-phosphoglucomutase, EC 5.4.2.2
   alpha-D-glucopyranose 1-phosphate <=> D-glucose-6-phosphate  (system)
   Genes: WP_006703942.1

starch degradation III
1. phosphoglucomutase;alpha-phosphoglucomutase, EC 5.4.2.2
   alpha-D-glucopyranose 1-phosphate <=> D-glucose-6-phosphate  (system)
   Genes: WP_006703942.1

starch degradation V
1. phosphoglucomutase;alpha-phosphoglucomutase, EC 5.4.2.2
   alpha-D-glucopyranose 1-phosphate <=> D-glucose-6-phosphate  (system)
   Genes: WP_006703942.1

streptomycin biosynthesis
1. phosphoglucomutase;alpha-phosphoglucomutase, EC 5.4.2.2
   alpha-D-glucopyranose 1-phosphate <=> D-glucose-6-phosphate  (system)
   Genes: WP_006703942.1

cardiolipin biosynthesis II
1. CDP-diacylglycerol glycerol-3-phosphate 3-phosphatidyltransferase;phosphatidylglycerophosphate synthase;CDP-diacylglycerol--glycerol-3-phosphate 3-phosphatidyltransferase;phosphatidylglycerolphosphate synthase, EC 2.7.8.5
   CDP-DAG + sn-glycerol 3-phosphate => CMP + 1-(3-sn-phosphatidyl)-sn-glycerol 3-phosphate + H+  (system)
   Genes: WP_006702378.1

cardiolipin biosynthesis III
1. CDP-diacylglycerol glycerol-3-phosphate 3-phosphatidyltransferase;phosphatidylglycerophosphate synthase;CDP-diacylglycerol--glycerol-3-phosphate 3-phosphatidyltransferase;phosphatidylglycerolphosphate synthase, EC 2.7.8.5
   CDP-DAG + sn-glycerol 3-phosphate => CMP + 1-(3-sn-phosphatidyl)-sn-glycerol 3-phosphate + H+  (system)
   Genes: WP_006702378.1

phosphatidylglycerol biosynthesis I (plastidic)
1. CDP-diacylglycerol glycerol-3-phosphate 3-phosphatidyltransferase;phosphatidylglycerophosphate synthase;CDP-diacylglycerol--glycerol-3-phosphate 3-phosphatidyltransferase;phosphatidylglycerolphosphate synthase, EC 2.7.8.5
   CDP-DAG + sn-glycerol 3-phosphate => CMP + 1-(3-sn-phosphatidyl)-sn-glycerol 3-phosphate + H+  (system)
   Genes: WP_006702378.1

phosphatidylglycerol biosynthesis II (non-plastidic)
1. CDP-diacylglycerol glycerol-3-phosphate 3-phosphatidyltransferase;phosphatidylglycerophosphate synthase;CDP-diacylglycerol--glycerol-3-phosphate 3-phosphatidyltransferase;phosphatidylglycerolphosphate synthase, EC 2.7.8.5
   CDP-DAG + sn-glycerol 3-phosphate => CMP + 1-(3-sn-phosphatidyl)-sn-glycerol 3-phosphate + H+  (system)
   Genes: WP_006702378.1

sulfoacetaldehyde degradation I
1. phosphate acetyltransferase;phosphotransacetylase, EC 2.3.1.8
   acetyl-CoA + phosphate <=> acetyl phosphate + coenzyme A  (system)
   Genes: WP_006703016.1

sulfolactate degradation II
1. phosphate acetyltransferase;phosphotransacetylase, EC 2.3.1.8
   acetyl-CoA + phosphate <=> acetyl phosphate + coenzyme A  (system)
   Genes: WP_006703016.1

1,5-anhydrofructose degradation
1. phosphohexose isomerase;phosphoglucose isomerase;glucose-6-phosphate isomerase;Glucose-6-phosphate isomerase;glucose 6-phosphate isomerase, EC 5.3.1.9
   D-glucose-6-phosphate <=> beta-D-fructofuranose 6-phosphate  (system)
   Genes: WP_006702337.1

D-sorbitol biosynthesis I
1. phosphohexose isomerase;phosphoglucose isomerase;glucose-6-phosphate isomerase;Glucose-6-phosphate isomerase;glucose 6-phosphate isomerase, EC 5.3.1.9
   D-glucose-6-phosphate <=> beta-D-fructofuranose 6-phosphate  (system)
   Genes: WP_006702337.1

GDP-mannose biosynthesis
1. phosphohexose isomerase;phosphoglucose isomerase;glucose-6-phosphate isomerase;Glucose-6-phosphate isomerase;glucose 6-phosphate isomerase, EC 5.3.1.9
   D-glucose-6-phosphate <=> beta-D-fructofuranose 6-phosphate  (system)
   Genes: WP_006702337.1

sucrose biosynthesis III
1. phosphohexose isomerase;phosphoglucose isomerase;glucose-6-phosphate isomerase;Glucose-6-phosphate isomerase;glucose 6-phosphate isomerase, EC 5.3.1.9
   D-glucose-6-phosphate <=> beta-D-fructofuranose 6-phosphate  (system)
   Genes: WP_006702337.1

phosphopantothenate biosynthesis I
1. pantothenate kinase, EC 2.7.1.33
   ATP + (R)-pantothenate => (R)-4'-phosphopantothenate + ADP + H+  (system)
   Genes: WP_084443527.1

phosphopantothenate biosynthesis II
1. pantothenate kinase, EC 2.7.1.33
   ATP + (R)-pantothenate => (R)-4'-phosphopantothenate + ADP + H+  (system)
   Genes: WP_084443527.1

superpathway of coenzyme A biosynthesis III (mammals)
1. pantothenate kinase, EC 2.7.1.33
   ATP + (R)-pantothenate => (R)-4'-phosphopantothenate + ADP + H+  (system)
   Genes: WP_084443527.1

D-cycloserine biosynthesis
1. serine acetyltransferase;serine O-acetyltransferase, EC 2.3.1.30
   acetyl-CoA + L-serine => O-acetyl-L-serine + coenzyme A  (system)
   Genes: WP_006703819.1

L-cysteine biosynthesis I
1. serine acetyltransferase;serine O-acetyltransferase, EC 2.3.1.30
   acetyl-CoA + L-serine => O-acetyl-L-serine + coenzyme A  (system)
   Genes: WP_006703819.1

L-cysteine biosynthesis VII (from S-sulfo-L-cysteine)
1. serine acetyltransferase;serine O-acetyltransferase, EC 2.3.1.30
   acetyl-CoA + L-serine => O-acetyl-L-serine + coenzyme A  (system)
   Genes: WP_006703819.1

seleno-amino acid biosynthesis (plants)
1. serine acetyltransferase;serine O-acetyltransferase, EC 2.3.1.30
   acetyl-CoA + L-serine => O-acetyl-L-serine + coenzyme A  (system)
   Genes: WP_006703819.1

L-arginine biosynthesis I (via L-ornithine)
1. L-ornithine carbamoyltransferase;ornithine carbamoyltransferase, catabolic, EC 2.1.3.3
   carbamoyl phosphate + L-ornithine <=> L-citrulline + H+ + phosphate  (system)
   Genes: WP_006703794.1

L-arginine biosynthesis II (acetyl cycle)
1. L-ornithine carbamoyltransferase;ornithine carbamoyltransferase, catabolic, EC 2.1.3.3
   carbamoyl phosphate + L-ornithine <=> L-citrulline + H+ + phosphate  (system)
   Genes: WP_006703794.1

L-arginine biosynthesis IV (archaebacteria)
1. L-ornithine carbamoyltransferase;ornithine carbamoyltransferase, catabolic, EC 2.1.3.3
   carbamoyl phosphate + L-ornithine <=> L-citrulline + H+ + phosphate  (system)
   Genes: WP_006703794.1

urea cycle
1. L-ornithine carbamoyltransferase;ornithine carbamoyltransferase, catabolic, EC 2.1.3.3
   carbamoyl phosphate + L-ornithine <=> L-citrulline + H+ + phosphate  (system)
   Genes: WP_006703794.1

2'-deoxymugineic acid phytosiderophore biosynthesis
1. methionine adenosyltransferase;S-adenosylmethionine synthetase;S-adenosylmethionine synthase, EC 2.5.1.6
   ATP + L-methionine + H2O => diphosphate + phosphate + S-Adenosyl-L-methionine  (system)
   Genes: WP_020991321.1

L-methionine degradation I (to L-homocysteine)
1. methionine adenosyltransferase;S-adenosylmethionine synthetase;S-adenosylmethionine synthase, EC 2.5.1.6
   ATP + L-methionine + H2O => diphosphate + phosphate + S-Adenosyl-L-methionine  (system)
   Genes: WP_020991321.1

S-adenosyl-L-methionine biosynthesis
1. methionine adenosyltransferase;S-adenosylmethionine synthetase;S-adenosylmethionine synthase, EC 2.5.1.6
   ATP + L-methionine + H2O => diphosphate + phosphate + S-Adenosyl-L-methionine  (system)
   Genes: WP_020991321.1

ethylene biosynthesis I (plants)
1. methionine adenosyltransferase;S-adenosylmethionine synthetase;S-adenosylmethionine synthase, EC 2.5.1.6
   ATP + L-methionine + H2O => diphosphate + phosphate + S-Adenosyl-L-methionine  (system)
   Genes: WP_020991321.1

NAD biosynthesis from 2-amino-3-carboxymuconate semialdehyde
1. nicotinate mononucleotide adenylyltransferase;nicotinate-mononucleotide adenylyltransferase;nicotinamide mononucleotide adenylyltransferase;nicotinate nucleotide adenylyltransferase, EC 2.7.7.18
   ATP + beta-nicotinate D-ribonucleotide + H+ => nicotinate adenine dinucleotide + diphosphate  (system)
   Genes: WP_006703049.1
2. glutamine-dependent NAD(+) synthetase;glutamine-dependent NAD synthase;NAD synthetase (glutamine dependent);NAD+ synthetase, glutamine dependent, EC 6.3.5.1
   ATP + nicotinate adenine dinucleotide + L-glutamine + H2O => AMP + L-glutamate + NAD+ + diphosphate + H+  (system)
   Genes: WP_006703944.1

NAD salvage pathway I (PNC VI cycle)
1. nicotinate mononucleotide adenylyltransferase;nicotinate-mononucleotide adenylyltransferase;nicotinamide mononucleotide adenylyltransferase;nicotinate nucleotide adenylyltransferase, EC 2.7.7.18
   ATP + beta-nicotinate D-ribonucleotide + H+ => nicotinate adenine dinucleotide + diphosphate  (system)
   Genes: WP_006703049.1
2. glutamine-dependent NAD(+) synthetase;glutamine-dependent NAD synthase;NAD synthetase (glutamine dependent);NAD+ synthetase, glutamine dependent, EC 6.3.5.1
   ATP + nicotinate adenine dinucleotide + L-glutamine + H2O => AMP + L-glutamate + NAD+ + diphosphate + H+  (system)
   Genes: WP_006703944.1

NAD salvage pathway II (PNC IV cycle)
1. nicotinate mononucleotide adenylyltransferase;nicotinate-mononucleotide adenylyltransferase;nicotinamide mononucleotide adenylyltransferase;nicotinate nucleotide adenylyltransferase, EC 2.7.7.18
   ATP + beta-nicotinate D-ribonucleotide + H+ => nicotinate adenine dinucleotide + diphosphate  (system)
   Genes: WP_006703049.1
2. glutamine-dependent NAD(+) synthetase;glutamine-dependent NAD synthase;NAD synthetase (glutamine dependent);NAD+ synthetase, glutamine dependent, EC 6.3.5.1
   ATP + nicotinate adenine dinucleotide + L-glutamine + H2O => AMP + L-glutamate + NAD+ + diphosphate + H+  (system)
   Genes: WP_006703944.1

NAD salvage pathway V (PNC V cycle)
1. nicotinate mononucleotide adenylyltransferase;nicotinate-mononucleotide adenylyltransferase;nicotinamide mononucleotide adenylyltransferase;nicotinate nucleotide adenylyltransferase, EC 2.7.7.18
   ATP + beta-nicotinate D-ribonucleotide + H+ => nicotinate adenine dinucleotide + diphosphate  (system)
   Genes: WP_006703049.1
2. glutamine-dependent NAD(+) synthetase;glutamine-dependent NAD synthase;NAD synthetase (glutamine dependent);NAD+ synthetase, glutamine dependent, EC 6.3.5.1
   ATP + nicotinate adenine dinucleotide + L-glutamine + H2O => AMP + L-glutamate + NAD+ + diphosphate + H+  (system)
   Genes: WP_006703944.1

pyridine nucleotide cycling (plants)
1. nicotinate mononucleotide adenylyltransferase;nicotinate-mononucleotide adenylyltransferase;nicotinamide mononucleotide adenylyltransferase;nicotinate nucleotide adenylyltransferase, EC 2.7.7.18
   ATP + beta-nicotinate D-ribonucleotide + H+ => nicotinate adenine dinucleotide + diphosphate  (system)
   Genes: WP_006703049.1
2. glutamine-dependent NAD(+) synthetase;glutamine-dependent NAD synthase;NAD synthetase (glutamine dependent);NAD+ synthetase, glutamine dependent, EC 6.3.5.1
   ATP + nicotinate adenine dinucleotide + L-glutamine + H2O => AMP + L-glutamate + NAD+ + diphosphate + H+  (system)
   Genes: WP_006703944.1

N-acetylneuraminate and N-acetylmannosamine degradation I
1. N-acetylmannosamine-6-phosphate 2-epimerase, EC 5.1.3.9
   N-acetyl-D-mannosamine 6-phosphate <=> N-Acetyl-D-glucosamine 6-phosphate  (system)
   Genes: WP_020991254.1

peptidoglycan biosynthesis I (meso-diaminopimelate containing)
1. N-acetylglucosaminyl transferase, EC 2.4.1.227
   undecaprenyldiphospho-N-acetylmuramoyl-L-alanyl-gamma-D-glutamyl-meso-2,6-diaminopimeloyl-D-alanyl-D-alanine + UDP-N-acetyl-alpha-D-glucosamine <=> ditrans,octacis-undecaprenyldiphospho-[(N-acetyl-beta-D-glucosaminyl)-(1,4)-]-N-acetyl-alpha-D-muramoyl-L-alanyl-gamma-D-glutamyl-meso-2,6-diaminopimeloyl-D-alanyl-D-alanine + H+ + UDP  (system)
   Genes: WP_006703027.1

S-methyl-5'-thioadenosine degradation I
1. 5'-methylthioadenosine nucleosidase;MTA nucleosidase, EC 3.2.2.16
   S-methyl-5'-thioadenosine + H2O => adenine + 5-(methylsulfanyl)-alpha-D-ribose  (system)
   Genes: WP_006702810.1 or WP_006703232.1

S-methyl-5'-thioadenosine degradation IV
1. 5'-methylthioadenosine nucleosidase;MTA nucleosidase, EC 3.2.2.16
   S-methyl-5'-thioadenosine + H2O => adenine + 5-(methylsulfanyl)-alpha-D-ribose  (system)
   Genes: WP_006702810.1 or WP_006703232.1

formaldehyde oxidation VII (THF pathway)
1. NADP-dependent methylene tetrahydrofolate dehydrogenase;NADP+-dependent methylenetetrahydrofolate dehydrogenase;NADP-dependent methylenetetrahydrofolate dehydrogenase;5,10-methylenetetrahydrofolate:NADP+ oxidoreductase, EC 1.5.1.5
   (-)CH2H4folate + NADP+ <=> 5-10-METHENYL-THF-GLU-N + NADPH  (system)
   Genes: WP_006702547.1
2. methenyl tetrahydrofolate cyclohydrolase;methenyltetrahydrofolate cyclohydrolase;5,10-methenyltetrahydrofolate 5-hydrolase (decyclizing);5,10-methenyl-tetrahydropteroyl-[gamma-Glu] 5-hydrolase (decyclizing), EC 3.5.4.9
   5-10-METHENYL-THF-GLU-N + H2O <=> FORMYL-THF-GLU-N + H+  (system)
   Genes: WP_006702547.1

L-histidine degradation III
1. methenyl tetrahydrofolate cyclohydrolase;methenyltetrahydrofolate cyclohydrolase;5,10-methenyltetrahydrofolate 5-hydrolase (decyclizing);5,10-methenyl-tetrahydropteroyl-[gamma-Glu] 5-hydrolase (decyclizing), EC 3.5.4.9
   5-10-METHENYL-THF-GLU-N + H2O <=> FORMYL-THF-GLU-N + H+  (system)
   Genes: WP_006702547.1

tetrahydrofolate salvage from 5,10-methenyltetrahydrofolate
1. methenyl tetrahydrofolate cyclohydrolase;methenyltetrahydrofolate cyclohydrolase;5,10-methenyltetrahydrofolate 5-hydrolase (decyclizing);5,10-methenyl-tetrahydropteroyl-[gamma-Glu] 5-hydrolase (decyclizing), EC 3.5.4.9
   5-10-METHENYL-THF-GLU-N + H2O <=> FORMYL-THF-GLU-N + H+  (system)
   Genes: WP_006702547.1